Starch and sucrose metabolism - Sagittula sp. P11
KEGG pathway sagu00500
Organism: Sagittula sp. P11 (Prokaryotes > Bacteria > Alphaproteobacteria > Sagittula)
Genes are placed on KEGG's reference pathway by orthology. The organism may not use every step.
Class: Metabolism > Carbohydrate metabolism

[Glycogen biosynthesis, glucose-1P => glycogen/starch (module M00854, complete in this genome)]
(1) D-Glucose 1-phosphate => UDP-glucose. UTP + D-Glucose 1-phosphate <=> Diphosphate + UDP-glucose (R00289, EC 2.7.7.9). Catalysed by UTP--glucose-1-phosphate uridylyltransferase: galU (CDO87_11275).
(2) UDP-glucose => Amylose. Reaction R00292. No gene is listed for this step.
(3) From the substrate of step 1: D-Glucose 1-phosphate => ADP-glucose. ATP + D-Glucose 1-phosphate <=> Diphosphate + ADP-glucose (R00948, EC 2.7.7.27). Catalysed by glucose-1-phosphate adenylyltransferase: glgC (CDO87_11400).
(4) ADP-glucose => Amylose. ADP-glucose + Amylose <=> ADP + Amylose (R02421, EC 2.4.1.21). Catalysed by starch synthase: CDO87_11395.
(5) Amylose <=> Starch (R02110, EC 2.4.1.18). Catalysed by 1,4-alpha-glucan branching enzyme: CDO87_11405.

[Glycogen degradation, glycogen => glucose-6P (module M00855, partly present)]
(1) Starch => D-Glucose 1-phosphate. Starch + Orthophosphate <=> Amylose + D-Glucose 1-phosphate (R02111, EC 2.4.1.1). Catalysed by glycogen phosphorylase: CDO87_11410; 4-alpha-glucanotransferase: CDO87_11385.
(2) D-Glucose 1-phosphate <=> D-Glucose 6-phosphate (R08639, EC 5.4.2.2). Catalysed by phosphoglucomutase: CDO87_11380.

[Further reactions]
* Starch => Maltodextrin. Starch + n H2O <=> (n+1) Maltodextrin (R11261, EC 3.2.1.68). Catalysed by isoamylase: glgX (CDO87_11390).
* D-Glucose => D-Glucose 6-phosphate. ATP + D-Glucose <=> ADP + D-Glucose 6-phosphate (R00299, EC 2.7.1.2). Catalysed by glucokinase: CDO87_00610.
* D-Glucose 6-phosphate <=> D-Fructose 6-phosphate (R00771, EC 5.3.1.9). Catalysed by glucose-6-phosphate isomerase: CDO87_00030; glucose-6-phosphate isomerase, archaeal: CDO87_20830.
* Cellobiose => D-Glucose. Cellobiose + H2O <=> 2 D-Glucose (R00306, EC 3.2.1.21). Catalysed by beta-glucosidase: CDO87_00605.
* Cellodextrin => Cellobiose + D-Glucose. Cellodextrin + (n-2) H2O <=> (n-2) D-Glucose + Cellobiose (R02887, EC 3.2.1.21). Catalysed by beta-glucosidase: CDO87_00605.
* Maltose => D-Glucose. Maltose + H2O <=> 2 D-Glucose (R00028, EC 3.2.1.20). Catalysed by alpha-glucosidase: CDO87_12440, CDO87_00580.
* Maltose => D-Glucose + Amylose. Amylose + n D-Glucose <=> n Maltose (R05196, EC 2.4.1.25). Catalysed by 4-alpha-glucanotransferase: CDO87_11385.
* Sucrose => D-Glucose + D-Fructose. Sucrose + H2O <=> D-Fructose + D-Glucose (R00801, EC 3.2.1.20). Catalysed by alpha-glucosidase: CDO87_12440, CDO87_00580.
* D-Fructose => D-Fructose 6-phosphate. ATP + D-Fructose <=> ADP + D-Fructose 6-phosphate (R00760, EC 2.7.1.4). Catalysed by fructokinase: CDO87_07630.
* Sucrose <=> D-Fructose + D-Glucose 1-phosphate. Sucrose + Orthophosphate <=> D-Fructose + D-Glucose 1-phosphate (R00803, EC 2.4.1.7). Catalysed by sucrose phosphorylase: CDO87_13990.
* beta-D-Glucoside => D-Glucose. beta-D-Glucoside + H2O <=> D-Glucose + ROH (R03527, EC 3.2.1.21). Catalysed by beta-glucosidase: CDO87_00605.

[Compounds on the reference map, across all species]
UDP-glucose; D-Glucose; D-Fructose 6-phosphate; Sucrose; D-Glucose 6-phosphate; D-Fructose; D-Glucose 1-phosphate; Cellobiose; Maltose; Isomaltose; Starch; Dextran; GDP-glucose; ADP-glucose; CDP-glucose; beta-D-Glucose 1-phosphate; alpha,alpha'-Trehalose 6-phosphate; Amylose; Dextrin; Cellulose; beta-D-Glucoside; 1,3-beta-D-Glucan; Cyclomaltodextrin; alpha,alpha-Trehalose; alpha-D-Glucose 1,6-bisphosphate; Levanbiose; Cellodextrin; Maltodextrin; Sucrose 6'-phosphate; Maltose 6'-phosphate; (2,1-beta-D-Fructosyl)n; 6-Phospho-beta-D-glucosyl-(1,4)-D-glucose; 3-Ketosucrose; Levan; 1-alpha-D-[(1->4)-alpha-D-Glucosyl](n-1)-alpha-D-glucopyranoside; Sucrose 6-phosphate; alpha-Maltose 1-phosphate

[Modules complete in this genome]
* Glycogen biosynthesis, glucose-1P => glycogen/starch (M00854)

[Related pathways]
* Glycolysis / Gluconeogenesis; Amino sugar and nucleotide sugar metabolism
